Transport, periplasmatic in Bacteroides nov ERR1022456
Subsystem of AGORA2 Bacteroides nov ERR1022456, a genome-scale metabolic model of Bacteroides nov ERR1022456, version 2.01. It holds 226 reactions.

1. 1,2-Diacyl-sn-glycerol (dioctadecanoyl, n-C18:0) diffusion extracellular to periplasm (12DGR180tex)
   1,2-Diacyl-sn-glycerol (dioctadecanoyl, n-C18:0) [extracellular space] ⇌ 1,2-Diacyl-sn-glycerol (dioctadecanoyl, n-C18:0) [periplasm]

2. 1,2 diacylglycerol transport (extracellular to cytoplasm, n-C18:0), periplasmatic (12DGR180tipp)
   1,2-Diacyl-sn-glycerol (dioctadecanoyl, n-C18:0) [periplasm] → 1,2-Diacyl-sn-glycerol (dioctadecanoyl, n-C18:0) [cytosol]

3. meso-2,6-Diaminoheptanedioate diffusion extracellular to periplasm (26DAP_Mtex)
   meso-2,6-Diaminoheptanedioate [extracellular space] ⇌ meso-2,6-Diaminoheptanedioate [periplasm]

4. meso-2,6-Diaminoheptanedioate transport via proton symport, reversible, periplasmatic (26DAPt2rpp)
   meso-2,6-Diaminoheptanedioate [periplasm] + H+ [periplasm] ⇌ meso-2,6-Diaminoheptanedioate [cytosol] + H+ [cytosol]

5. 4-Aminobenzoate diffusion extracellular to periplasm (4ABZtex)
   4-Aminobenzoate [extracellular space] ⇌ 4-Aminobenzoate [periplasm]

6. 4-aminobenzoic acid transport via proton symport, periplasmatic (4ABZt2pp)
   4-Aminobenzoate [periplasm] + H+ [periplasm] → 4-Aminobenzoate [cytosol] + H+ [cytosol]

7. acetate diffusion extracellular to periplasm (ACtex)
   Acetate [extracellular space] ⇌ Acetate [periplasm]

8. acetate transporter, periplasmatic (ACtrpp)
   Acetate [periplasm] ⇌ Acetate [cytosol]

9. Adenine diffusion extracellular to periplasm (ADEtex)
   Adenine [extracellular space] ⇌ Adenine [periplasm]

10. adenine transport in via proton symport, periplasmatic (ADEt2pp)
   Adenine [periplasm] + H+ [periplasm] → Adenine [cytosol] + H+ [cytosol]

11. Adenosine diffusion extracellular to periplasm (ADNtex)
   Adenosine [extracellular space] ⇌ Adenosine [periplasm]

12. Adenosine Transport Cnt3, periplasmatic (ADNCNT3tcpp)
   Adenosine [periplasm] + H+ [periplasm] ⇌ Adenosine [cytosol] + H+ [cytosol]

13. Adenosylcobalamin diffusion extracellular to periplasm (ADOCBLtex)
   Adenosylcobalamin [extracellular space] ⇌ Adenosylcobalamin [periplasm]

14. Adenosylcobalamin transport via ABC system, periplasmatic (ADOCBLabcpp)
   Adenosylcobalamin [periplasm] + ATP [cytosol] + H2O [cytosol] → Adenosylcobalamin [cytosol] + ADP [cytosol] + H+ [cytosol] + phosphate [cytosol]

15. L-alanine diffusion extracellular to periplasm (ALA_Ltex)
   L-alanine [extracellular space] ⇌ L-alanine [periplasm]

16. L-Alanine Reversible Transport via Proton Symport, periplasmatic (ALAt2rpp)
   L-alanine [periplasm] + H+ [periplasm] ⇌ L-alanine [cytosol] + H+ [cytosol]

17. Arabinotriose diffusion extracellular to periplasm (ARABTTRtex)
   Arabinotriose [extracellular space] ⇌ Arabinotriose [periplasm]

18. L-arabinose diffusion extracellular to periplasm (ARAB_Ltex)
   L-arabinose [extracellular space] ⇌ L-arabinose [periplasm]

19. L-arginine diffusion extracellular to periplasm (ARG_Ltex)
   L-arginine [extracellular space] ⇌ L-arginine [periplasm]

20. L arginine transport in via proton symport, periplasmatic (ARGt2pp)
   L-arginine [periplasm] + H+ [periplasm] → L-arginine [cytosol] + H+ [cytosol]

21. L-asparagine diffusion extracellular to periplasm (ASN_Ltex)
   L-asparagine [extracellular space] ⇌ L-asparagine [periplasm]

22. L-asparagine reversible transport via proton symport, periplasmatic (ASNt2rpp)
   L-asparagine [periplasm] + H+ [periplasm] ⇌ L-asparagine [cytosol] + H+ [cytosol]

23. L-aspartate diffusion extracellular to periplasm (ASP_Ltex)
   L-aspartate [extracellular space] ⇌ L-aspartate [periplasm]

24. L-aspartate reversible transport via proton symport, periplasmatic (ASPt2rpp)
   L-aspartate [periplasm] + H+ [periplasm] ⇌ L-aspartate [cytosol] + H+ [cytosol]

25. Biotin diffusion extracellular to periplasm (BTNtex)
   Biotin [extracellular space] ⇌ Biotin [periplasm]

26. Biotin transport via ABC system, periplasmatic (BTNabcpp)
   ATP [cytosol] + Biotin [periplasm] + H2O [cytosol] → ADP [cytosol] + Biotin [cytosol] + H+ [cytosol] + phosphate [cytosol]

27. calcium(2+) diffusion extracellular to periplasm (CA2tex), EC 3.6.3.8
   calcium(2+) [extracellular space] ⇌ calcium(2+) [periplasm]

28. citrate-ca2[c]:H+ symporter, periplasmatic (CITCAtpp)
   calcium(2+) [periplasm] + Citrate [periplasm] + H+ [periplasm] ⇌ calcium(2+) [cytosol] + Citrate [cytosol] + H+ [cytosol]

29. Cob(I)alamin diffusion extracellular to periplasm (CBL1tex)
   Cob(I)alamin [extracellular space] ⇌ Cob(I)alamin [periplasm]

30. Cob(1)alamin transport via ABC system, periplasmatic (CBL1abcpp), EC 3.6.3.33
   ATP [cytosol] + Cob(I)alamin [periplasm] + H2O [cytosol] → ADP [cytosol] + Cob(I)alamin [cytosol] + H+ [cytosol] + phosphate [cytosol]

31. Cob(II)alamin diffusion extracellular to periplasm (CBL2tex)
   Cob(II)alamin [extracellular space] ⇌ Cob(II)alamin [periplasm]

32. Cob(II)alamin transport via ABC system, periplasmatic (CBL2abcpp)
   ATP [cytosol] + Cob(II)alamin [periplasm] + H2O [cytosol] → ADP [cytosol] + Cob(II)alamin [cytosol] + H+ [cytosol] + phosphate [cytosol]

33. cadmium transport out via ABC system, periplasmatic (CD2abc1pp)
   ATP [cytosol] + Cadmium [cytosol] + H2O [cytosol] → ADP [cytosol] + Cadmium [periplasm] + H+ [cytosol] + phosphate [cytosol]

34. Cadmium diffusion extracellular to periplasm (CD2tex)
   Cadmium [extracellular space] ⇌ Cadmium [periplasm]

35. Cholesterol uptake (extracellular), periplasmatic (CHSTEROLuppp)
   cholesterol [periplasm] → cholesterol [cytosol]

36. Citrate diffusion extracellular to periplasm (CITtex)
   Citrate [extracellular space] ⇌ Citrate [periplasm]

37. iron (III) dicitrate transport via ABC system, periplasmatic (FEDCabcpp)
   ATP [cytosol] + 2 Citrate [periplasm] + Fe3+ [periplasm] + H2O [cytosol] → ADP [cytosol] + 2 Citrate [cytosol] + Fe3+ [cytosol] + H+ [cytosol] + phosphate [cytosol]

38. Chloride diffusion extracellular to periplasm (CLtex)
   Chloride [extracellular space] ⇌ Chloride [periplasm]

39. Major Facilitator(MFS) TCDB:2.A.1.14.6, periplasmatic (r2137pp)
   Chloride [periplasm] ⇌ Chloride [cytosol]

40. carbon dioxide diffusion extracellular to periplasm (CO2tex)
   CO2 [extracellular space] ⇌ CO2 [periplasm]

41. CO2 Transporter via Diffusion, periplasmatic (CO2tpp)
   CO2 [periplasm] ⇌ CO2 [cytosol]

42. Co2+ diffusion extracellular to periplasm (COBALT2tex)
   Co2+ [extracellular space] ⇌ Co2+ [periplasm]

43. cobalt transport in/out via permease (no H+), periplasmatic (COBALTt5pp)
   Co2+ [cytosol] ⇌ Co2+ [periplasm]

44. chromate transport out via proton antiport, periplasmatic (CRO4t3pp)
   chromate [cytosol] + H+ [periplasm] ⇌ chromate [periplasm] + H+ [cytosol]

45. chromate diffusion extracellular to periplasm (CRO4tex)
   chromate [extracellular space] ⇌ chromate [periplasm]

46. Cu2+ diffusion extracellular to periplasm (CU2tex)
   Cu2+ [extracellular space] ⇌ Cu2+ [periplasm]

47. Copper transport via ABC system, periplasmatic (Cuabcpp)
   ATP [cytosol] + Cu2+ [periplasm] + H2O [cytosol] → ADP [cytosol] + Cu2+ [cytosol] + H+ [cytosol] + phosphate [cytosol]

48. Copper export via ATPase, periplasmatic (Cut1pp)
   ATP [cytosol] + Cu2+ [cytosol] + H2O [cytosol] → ADP [cytosol] + Cu2+ [periplasm] + H+ [cytosol] + phosphate [cytosol]

49. L-cysteine diffusion extracellular to periplasm (CYS_Ltex)
   L-cysteine [extracellular space] ⇌ L-cysteine [periplasm]

50. L-cysteine reversible transport via proton symport, periplasmatic (CYSt2rpp)
   L-cysteine [periplasm] + H+ [periplasm] ⇌ L-cysteine [cytosol] + H+ [cytosol]

51. Cytidine diffusion extracellular to periplasm (CYTDtex)
   Cytidine [extracellular space] ⇌ Cytidine [periplasm]

52. Cytidine Transport in via Proton Symport, Reversible, periplasmatic (CYTDt2rpp)
   Cytidine [periplasm] + H+ [periplasm] ⇌ Cytidine [cytosol] + H+ [cytosol]

53. 2-deoxyadenosine diffusion extracellular to periplasm (DAD_2tex)
   2-deoxyadenosine [extracellular space] ⇌ 2-deoxyadenosine [periplasm]

54. deoxyadenosine transport in via proton symport reversible, periplasmatic (DADNt2rpp)
   2-deoxyadenosine [periplasm] + H+ [periplasm] ⇌ 2-deoxyadenosine [cytosol] + H+ [cytosol]

55. Deoxycytidine diffusion extracellular to periplasm (DCYTtex)
   Deoxycytidine [extracellular space] ⇌ Deoxycytidine [periplasm]

56. deoxycytidine transport in via proton symport reversible, periplasmatic (DCYTt2rpp)
   Deoxycytidine [periplasm] + H+ [periplasm] ⇌ Deoxycytidine [cytosol] + H+ [cytosol]

57. Deoxyguanosine diffusion extracellular to periplasm (DGSNtex)
   Deoxyguanosine [extracellular space] ⇌ Deoxyguanosine [periplasm]

58. deoxyguanosine transport in via proton symport, periplasmatic (DGSNt2pp)
   Deoxyguanosine [periplasm] + H+ [periplasm] → Deoxyguanosine [cytosol] + H+ [cytosol]

59. Deoxyinosine diffusion extracellular to periplasm (DINtex)
   Deoxyinosine [extracellular space] ⇌ Deoxyinosine [periplasm]

60. deoxyinosine transport in via proton symport, periplasmatic (DINSt2pp)
   Deoxyinosine [periplasm] + H+ [periplasm] → Deoxyinosine [cytosol] + H+ [cytosol]

61. Deoxyuridine diffusion extracellular to periplasm (DURItex)
   Deoxyuridine [extracellular space] ⇌ Deoxyuridine [periplasm]

62. deoxyuridine transport in via proton symport, periplasmatic (DURIt2pp)
   Deoxyuridine [periplasm] + H+ [periplasm] → Deoxyuridine [cytosol] + H+ [cytosol]

63. Fe2+ diffusion extracellular to periplasm (FE2tex)
   Fe2+ [extracellular space] ⇌ Fe2+ [periplasm]

64. iron (II) transport via ABC system, periplasmatic (FE2abcpp)
   ATP [cytosol] + Fe2+ [periplasm] + H2O [cytosol] → ADP [cytosol] + Fe2+ [cytosol] + H+ [cytosol] + phosphate [cytosol]

65. Fe3+ diffusion extracellular to periplasm (FE3tex)
   Fe3+ [extracellular space] ⇌ Fe3+ [periplasm]

66. iron (III) transport via ABC system, periplasmatic (FE3abcpp), EC 3.6.3.30
   ATP [cytosol] + Fe3+ [periplasm] + H2O [cytosol] → ADP [cytosol] + Fe3+ [cytosol] + H+ [cytosol] + phosphate [cytosol]

67. Folate diffusion extracellular to periplasm (FOLtex)
   Folate [extracellular space] ⇌ Folate [periplasm]

68. Folate transport via ECF transporter, periplasmatic (FOLabcpp)
   ATP [cytosol] + Folate [periplasm] + H2O [cytosol] → ADP [cytosol] + Folate [cytosol] + H+ [cytosol] + phosphate [cytosol]

69. Formate diffusion extracellular to periplasm (FORtex)
   Formate [extracellular space] ⇌ Formate [periplasm]

70. formate transport via diffusion, periplasmatic (FORtpp)
   Formate [periplasm] ⇌ Formate [cytosol]

71. Fumarate diffusion extracellular to periplasm (FUMtex)
   Fumarate [extracellular space] ⇌ Fumarate [periplasm]

72. fumarate irreversible transport via symport, periplasmatic (FUMt2pp)
   Fumarate [periplasm] + H+ [periplasm] → Fumarate [cytosol] + H+ [cytosol]

73. galactitol diffusion extracellular to periplasm (GALTtex)
   galactitol [extracellular space] ⇌ galactitol [periplasm]

74. Galactitol transport via PEP:Pyr PTS, periplasmatic (GALTptspp)
   galactitol [periplasm] + Phosphoenolpyruvate [cytosol] → Galactitol 1-phosphate [cytosol] + Pyruvate [cytosol]

75. Transport of Pyruvate Reversible via Proton Symport, periplasmatic (PYRt2rpp)
   H+ [periplasm] + Pyruvate [periplasm] ⇌ H+ [cytosol] + Pyruvate [cytosol]

76. galacturonate transport in via proton symport, periplasmatic (GALURt2rpp)
   D-Galacturonate [cytosol] + H+ [cytosol] ⇌ D-Galacturonate [periplasm] + H+ [periplasm]

77. D-Galacturonate diffusion extracellular to periplasm (GALURtex)
   D-Galacturonate [extracellular space] ⇌ D-Galacturonate [periplasm]

78. D-glucuronate diffusion extracellular to periplasm (GLCURtex)
   D-glucuronate [extracellular space] ⇌ D-glucuronate [periplasm]

79. glucuronate transport in via proton symport, periplasmatic (GLCURt2rpp)
   D-glucuronate [periplasm] + H+ [periplasm] ⇌ D-glucuronate [cytosol] + H+ [cytosol]

80. D-glucose diffusion extracellular to periplasm (GLC_Dtex)
   D-glucose [extracellular space] ⇌ D-glucose [periplasm]

81. D-glucose transport via ABC system, periplasmatic (GLCabcpp), EC 3.6.3.17
   ATP [cytosol] + D-glucose [periplasm] + H2O [cytosol] → ADP [cytosol] + D-glucose [cytosol] + H+ [cytosol] + phosphate [cytosol]

82. L-glutamine diffusion extracellular to periplasm (GLN_Ltex)
   L-glutamine [extracellular space] ⇌ L-glutamine [periplasm]

83. L-glutamine reversible transport via proton symport, periplasmatic (GLNt2rpp)
   L-glutamine [periplasm] + H+ [periplasm] ⇌ L-glutamine [cytosol] + H+ [cytosol]

84. L-glutamate diffusion extracellular to periplasm (GLU_Ltex)
   L-glutamate [extracellular space] ⇌ L-glutamate [periplasm]

85. L-glutamate transport via proton symport, reversible, periplasmatic (GLUt2rpp)
   L-glutamate [periplasm] + H+ [periplasm] ⇌ L-glutamate [cytosol] + H+ [cytosol]

86. Glycerol diffusion extracellular to periplasm (GLYCtex)
   Glycerol [extracellular space] ⇌ Glycerol [periplasm]

87. Glycerol Transport via Channel, periplasmatic (GLYCtpp)
   Glycerol [cytosol] ⇌ Glycerol [periplasm]

88. Glycine diffusion extracellular to periplasm (GLYtex)
   Glycine [extracellular space] ⇌ Glycine [periplasm]

89. Glycine Reversible Transport via Proton Symport, periplasmatic (GLYt2rpp)
   Glycine [periplasm] + H+ [periplasm] ⇌ Glycine [cytosol] + H+ [cytosol]

90. Guanosine diffusion extracellular to periplasm (GSNtex)
   Guanosine [extracellular space] ⇌ Guanosine [periplasm]

91. Guanosine Transport in via Proton Symport Reversible, periplasmatic (GSNt2rpp)
   Guanosine [periplasm] + H+ [periplasm] ⇌ Guanosine [cytosol] + H+ [cytosol]

92. Oxidized glutathione diffusion extracellular to periplasm (GTHOXtex)
   Oxidized glutathione [extracellular space] ⇌ Oxidized glutathione [periplasm]

93. oxidized glutathione irreversible uniport, periplasmatic (GTHOXti3pp)
   Oxidized glutathione [periplasm] → Oxidized glutathione [cytosol]

94. Guanine diffusion extracellular to periplasm (GUAtex)
   Guanine [extracellular space] ⇌ Guanine [periplasm]

95. guanine transport in via proton symport, periplasmatic (GUAt2pp)
   Guanine [periplasm] + H+ [periplasm] → Guanine [cytosol] + H+ [cytosol]

96. Water diffusion extracellular to periplasm (H2Otex)
   H2O [extracellular space] ⇌ H2O [periplasm]

97. H2O Transport via Diffusion, periplasmatic (H2Otpp)
   H2O [periplasm] ⇌ H2O [cytosol]

98. Hydrogen sulfide diffusion extracellular to periplasm (H2Stex)
   Hydrogen sulfide [extracellular space] ⇌ Hydrogen sulfide [periplasm]

99. h2s transport (diffusion), periplasmatic (H2Stpp)
   Hydrogen sulfide [periplasm] ⇌ Hydrogen sulfide [cytosol]

100. hydrogen transport, periplasmatic (H2tdpp)
   Hydrogen [cytosol] ⇌ Hydrogen [periplasm]

101. Hydrogen diffusion extracellular to periplasm (H2tex)
   Hydrogen [extracellular space] ⇌ Hydrogen [periplasm]

102. Mercury (Hg+2) ABC transporter, periplasmatic (HG2abcpp)
   ATP [cytosol] + H2O [cytosol] + Hg2+ [cytosol] → ADP [cytosol] + H+ [cytosol] + Hg2+ [periplasm] + phosphate [cytosol]

103. Hg2+ diffusion extracellular to periplasm (HG2tex)
   Hg2+ [extracellular space] ⇌ Hg2+ [periplasm]

104. L-histidine diffusion extracellular to periplasm (HIS_Ltex)
   L-histidine [extracellular space] ⇌ L-histidine [periplasm]

105. L-histidine reversible transport via proton symport, periplasmatic (HISt2rpp)
   H+ [periplasm] + L-histidine [periplasm] ⇌ H+ [cytosol] + L-histidine [cytosol]

106. Hypoxanthine diffusion extracellular to periplasm (HXANtex)
   Hypoxanthine [extracellular space] ⇌ Hypoxanthine [periplasm]

107. Hypoxanthine Transport, periplasmatic (HYXNtpp)
   Hypoxanthine [periplasm] ⇌ Hypoxanthine [cytosol]

108. proton diffusion extracellular to periplasm (Htex)
   H+ [extracellular space] ⇌ H+ [periplasm]

109. L-isoleucine diffusion extracellular to periplasm (ILE_Ltex)
   L-isoleucine [extracellular space] ⇌ L-isoleucine [periplasm]

110. L-isoleucine reversible transport via proton symport, periplasmatic (ILEt2rpp)
   H+ [periplasm] + L-isoleucine [periplasm] ⇌ H+ [cytosol] + L-isoleucine [cytosol]

111. Indole diffusion extracellular to periplasm (INDOLEtex)
   Indole [extracellular space] ⇌ Indole [periplasm]

112. Indole transport via proton symport, reversible, periplasmatic (INDOLEt2rpp)
   H+ [periplasm] + Indole [periplasm] ⇌ H+ [cytosol] + Indole [cytosol]

113. Inosine diffusion extracellular to periplasm (INStex)
   Inosine [extracellular space] ⇌ Inosine [periplasm]

114. Inosine Transport in via Proton Symport, Reversible, periplasmatic (INSt2pp)
   H+ [periplasm] + Inosine [periplasm] ⇌ H+ [cytosol] + Inosine [cytosol]

115. Isobutyrate, 2-Methylpropanoate diffusion extracellular to periplasm (ISOBUTtex)
   Isobutyrate, 2-Methylpropanoate [extracellular space] ⇌ Isobutyrate, 2-Methylpropanoate [periplasm]

116. Isobutyrate transport via proton symport, periplasmatic (ISOBUTt2rpp)
   H+ [periplasm] + Isobutyrate, 2-Methylpropanoate [periplasm] ⇌ H+ [cytosol] + Isobutyrate, 2-Methylpropanoate [cytosol]

117. Isocaproate diffusion extracellular to periplasm (ISOCAPRtex)
   Isocaproate [extracellular space] ⇌ Isocaproate [periplasm]

118. Isocaproate transport via proton symport, periplasmatic (ISOCAPRt2rpp)
   H+ [periplasm] + Isocaproate [periplasm] ⇌ H+ [cytosol] + Isocaproate [cytosol]

119. Isovalerate, 3-Methylbutanoate diffusion extracellular to periplasm (ISOVALtex)
   Isovalerate, 3-Methylbutanoate [extracellular space] ⇌ Isovalerate, 3-Methylbutanoate [periplasm]

120. Isovalerate transport via proton symport, periplasmatic (ISOVALt2rpp)
   H+ [periplasm] + Isovalerate, 3-Methylbutanoate [periplasm] ⇌ H+ [cytosol] + Isovalerate, 3-Methylbutanoate [cytosol]

121. potassium diffusion extracellular to periplasm (Ktex)
   potassium [extracellular space] ⇌ potassium [periplasm]

122. potassium transport via uniport reversible (facilitated diffusion), periplasmatic (Kt1rpp)
   potassium [periplasm] ⇌ potassium [cytosol]

123. potassium proton antiporter irreversible, periplasmatic (Kt3pp)
   H+ [periplasm] + potassium [cytosol] → H+ [cytosol] + potassium [periplasm]

124. D-lactate diffusion extracellular to periplasm (LAC_Dtex)
   D-lactate [extracellular space] ⇌ D-lactate [periplasm]

125. D-Lactate Transport via Proton Symport, periplasmatic (D_LACt2pp)
   H+ [periplasm] + D-lactate [periplasm] ⇌ H+ [cytosol] + D-lactate [cytosol]

126. L-lactate diffusion extracellular to periplasm (LAC_Ltex)
   L-lactate [extracellular space] ⇌ L-lactate [periplasm]

127. L-lactate reversible transport via proton symport irreversible, periplasmatic (L_LACt2pp)
   H+ [periplasm] + L-lactate [periplasm] → H+ [cytosol] + L-lactate [cytosol]

128. L-leucine diffusion extracellular to periplasm (LEU_Ltex)
   L-leucine [extracellular space] ⇌ L-leucine [periplasm]

129. L-leucine reversible transport via proton symport, periplasmatic (LEUt2rpp)
   H+ [periplasm] + L-leucine [periplasm] ⇌ H+ [cytosol] + L-leucine [cytosol]

130. L-lysine diffusion extracellular to periplasm (LYS_Ltex)
   L-lysine [extracellular space] ⇌ L-lysine [periplasm]

131. L-lysine transport out via proton antiport reversible, periplasmatic (LYSt3rpp)
   H+ [periplasm] + L-lysine [cytosol] ⇌ H+ [cytosol] + L-lysine [periplasm]

132. Maltose diffusion extracellular to periplasm (MALTtex)
   Maltose [extracellular space] ⇌ Maltose [periplasm]

133. maltose transport via ABC system, periplasmatic (MALTabcpp), EC 3.6.3.19
   ATP [cytosol] + H2O [cytosol] + Maltose [periplasm] → ADP [cytosol] + H+ [cytosol] + Maltose [cytosol] + phosphate [cytosol]

134. L-methionine diffusion extracellular to periplasm (MET_Ltex)
   L-methionine [extracellular space] ⇌ L-methionine [periplasm]

135. L-methionine reversible transport via proton symport, periplasmatic (METt2rpp)
   H+ [periplasm] + L-methionine [periplasm] ⇌ H+ [cytosol] + L-methionine [cytosol]

136. magnesium diffusion extracellular to periplasm (MG2tex)
   magnesium [extracellular space] ⇌ magnesium [periplasm]

137. magnesium transport via ABC system, periplasmatic (MG2abcpp)
   ATP [cytosol] + H2O [cytosol] + magnesium [periplasm] → ADP [cytosol] + H+ [cytosol] + magnesium [cytosol] + phosphate [cytosol]

138. Menaquinone Secretion/ Uptake (Menaquinone 8), periplasmatic (MK8tpp)
   Menaquinone 8 [cytosol] ⇌ Menaquinone 8 [periplasm]

139. Menaquinone 8 diffusion extracellular to periplasm (MQN8tex)
   Menaquinone 8 [extracellular space] ⇌ Menaquinone 8 [periplasm]

140. Mn2+ diffusion extracellular to periplasm (MN2tex)
   Mn2+ [extracellular space] ⇌ Mn2+ [periplasm]

141. manganese transport in via proton symport, periplasmatic (MNt2pp)
   H+ [periplasm] + Mn2+ [periplasm] → H+ [cytosol] + Mn2+ [cytosol]

142. Menaquinone 7 diffusion extracellular to periplasm (MQN7tex)
   Menaquinone 7 [extracellular space] ⇌ Menaquinone 7 [periplasm]

143. Menaquinone secretion (menaquinone 7), periplasmatic (MK7tepp)
   Menaquinone 7 [periplasm] → Menaquinone 7 [cytosol]

144. Sodium diffusion extracellular to periplasm (NA1tex)
   Sodium [extracellular space] ⇌ Sodium [periplasm]

145. Nicotinic acid transport by proton symport reversible, periplasmatic (NACt2rpp)
   H+ [cytosol] + Nicotinate [cytosol] ⇌ H+ [periplasm] + Nicotinate [periplasm]

146. Nicotinate diffusion extracellular to periplasm (NACtex)
   Nicotinate [extracellular space] ⇌ Nicotinate [periplasm]

147. Sodium Proton Antiporter (H:Na Is 1:1), periplasmatic (NAt3_1pp)
   H+ [periplasm] + Sodium [cytosol] ⇌ H+ [cytosol] + Sodium [periplasm]

148. Nicotinamide transport by proton symport reversible, periplasmatic (NCAMt2rpp)
   H+ [cytosol] + Nicotinamide [cytosol] ⇌ H+ [periplasm] + Nicotinamide [periplasm]

149. Nicotinamide diffusion extracellular to periplasm (NCAMtex)
   Nicotinamide [extracellular space] ⇌ Nicotinamide [periplasm]

150. Transport of Ammonium ion, periplasmatic (NH4tbpp)
   Ammonium [periplasm] ⇌ Ammonium [cytosol]

151. Ammonium diffusion extracellular to periplasm (NH4tex)
   Ammonium [extracellular space] ⇌ Ammonium [periplasm]

152. Nitrate diffusion extracellular to periplasm (NO3tex)
   Nitrate [extracellular space] ⇌ Nitrate [periplasm]

153. nitrate transport via ABC system, periplasmatic (NO3abcpp), EC 3.6.3.26
   ATP [cytosol] + H2O [cytosol] + Nitrate [periplasm] → ADP [cytosol] + H+ [cytosol] + Nitrate [cytosol] + phosphate [cytosol]

154. O2 transport in via diffusion, periplasmatic (O2t5ipp)
   O2 [periplasm] → O2 [cytosol]

155. O2 diffusion extracellular to periplasm (O2tex)
   O2 [extracellular space] ⇌ O2 [periplasm]

156. Ornithine diffusion extracellular to periplasm (ORNtex)
   Ornithine [extracellular space] ⇌ Ornithine [periplasm]

157. orntithine reversible transport in via proton symport, periplasmatic (ORNt2rpp)
   H+ [periplasm] + Ornithine [periplasm] ⇌ H+ [cytosol] + Ornithine [cytosol]

158. Orotate Transporter, periplasmatic (OROtepp)
   H+ [periplasm] + Orotate [periplasm] → H+ [cytosol] + Orotate [cytosol]

159. Lead diffusion extracellular to periplasm (PBtex)
   Lead [extracellular space] ⇌ Lead [periplasm]

160. Lead (Pb+2) ABC transporter, periplasmatic (PBtpp)
   ATP [cytosol] + H2O [cytosol] + Lead [cytosol] → ADP [cytosol] + H+ [cytosol] + Lead [periplasm] + phosphate [cytosol]

161. Protoheme diffusion extracellular to periplasm (PHEMEtex)
   Protoheme [extracellular space] ⇌ Protoheme [periplasm]

162. Heme transport via ABC system, periplasmatic (HEMEtipp)
   ATP [cytosol] + H2O [cytosol] + Protoheme [periplasm] → ADP [cytosol] + H+ [cytosol] + Protoheme [cytosol] + phosphate [cytosol]

163. L-phenylalanine diffusion extracellular to periplasm (PHE_Ltex)
   L-phenylalanine [extracellular space] ⇌ L-phenylalanine [periplasm]

164. L-phenylalanine reversible transport via proton symport, periplasmatic (PHEt2rpp)
   H+ [periplasm] + L-phenylalanine [periplasm] ⇌ H+ [cytosol] + L-phenylalanine [cytosol]

165. phosphate transport via ABC system, periplasmatic (PIabcpp)
   ATP [cytosol] + H2O [cytosol] + phosphate [periplasm] → ADP [cytosol] + H+ [cytosol] + 2 phosphate [cytosol]

166. PIt6b irreversible, periplasmatic (PIt6bipp)
   H+ [periplasm] + phosphate [periplasm] → H+ [cytosol] + phosphate [cytosol]

167. PIt7ir, periplasmatic (PIt7irpp)
   3 Sodium [periplasm] + phosphate [periplasm] → 3 Sodium [cytosol] + phosphate [cytosol]

168. hydrogenphosphate diffusion extracellular to periplasm (PItex)
   phosphate [extracellular space] ⇌ phosphate [periplasm]

169. (R)-Pantothenate diffusion extracellular to periplasm (PNTO_Rtex)
   (R)-Pantothenate [extracellular space] ⇌ (R)-Pantothenate [periplasm]

170. Pantothenate transport via ECF transporter, periplasmatic (PNTOabcpp)
   ATP [cytosol] + H2O [cytosol] + (R)-Pantothenate [periplasm] → ADP [cytosol] + H+ [cytosol] + phosphate [cytosol] + (R)-Pantothenate [cytosol]

171. Propionate transport via proton symport reversible, periplasmatic (PPAt2rpp)
   H+ [cytosol] + Propionate [cytosol] ⇌ H+ [periplasm] + Propionate [periplasm]

172. propionate diffusion extracellular to periplasm (PPAtex)
   Propionate [extracellular space] ⇌ Propionate [periplasm]

173. Diphosphate export via proton symport, periplasmatic (PPIt2epp)
   H+ [cytosol] + Diphosphate [cytosol] → H+ [periplasm] + Diphosphate [periplasm]

174. Diphosphate diffusion extracellular to periplasm (PPItex)
   Diphosphate [extracellular space] ⇌ Diphosphate [periplasm]

175. L-proline diffusion extracellular to periplasm (PRO_Ltex)
   L-proline [extracellular space] ⇌ L-proline [periplasm]

176. L-Proline Reversible Transport via Proton Symport, periplasmatic (PROt2rpp)
   H+ [periplasm] + L-proline [periplasm] ⇌ H+ [cytosol] + L-proline [cytosol]

177. Putrescine diffusion extracellular to periplasm (PTRCtex)
   Putrescine [extracellular space] ⇌ Putrescine [periplasm]

178. Putrescine-ABC transport, periplasmatic (PTRCabcpp), EC 3.6.3.31
   ATP [cytosol] + H2O [cytosol] + Putrescine [periplasm] → ADP [cytosol] + H+ [cytosol] + phosphate [cytosol] + Putrescine [cytosol]

179. Pyridoxamine diffusion extracellular to periplasm (PYDAMtex)
   Pyridoxamine [extracellular space] ⇌ Pyridoxamine [periplasm]

180. Pyridoxamine transport via ECF transporter, periplasmatic (PYDAMabcpp)
   ATP [cytosol] + H2O [cytosol] + Pyridoxamine [periplasm] → ADP [cytosol] + H+ [cytosol] + phosphate [cytosol] + Pyridoxamine [cytosol]

181. Pyridoxine diffusion extracellular to periplasm (PYDXNtex)
   Pyridoxine [extracellular space] ⇌ Pyridoxine [periplasm]

182. Pyridoxine transport via ECF transporter, periplasmatic (PYDXNabcpp)
   ATP [cytosol] + H2O [cytosol] + Pyridoxine [periplasm] → ADP [cytosol] + H+ [cytosol] + phosphate [cytosol] + Pyridoxine [cytosol]

183. Pyridoxal diffusion extracellular to periplasm (PYDXtex)
   Pyridoxal [extracellular space] ⇌ Pyridoxal [periplasm]

184. Pyridoxal transport via ECF transporter, periplasmatic (PYDXabcpp)
   ATP [cytosol] + H2O [cytosol] + Pyridoxal [periplasm] → ADP [cytosol] + H+ [cytosol] + phosphate [cytosol] + Pyridoxal [cytosol]

185. pyruvate diffusion extracellular to periplasm (PYRtex)
   Pyruvate [extracellular space] ⇌ Pyruvate [periplasm]

186. Riboflavin diffusion extracellular to periplasm (RIBFLVtex)
   Riboflavin [extracellular space] ⇌ Riboflavin [periplasm]

187. riboflavin transport in via proton symport reversible, periplasmatic (RIBFLVt2rpp)
   H+ [periplasm] + Riboflavin [periplasm] ⇌ H+ [cytosol] + Riboflavin [cytosol]

188. L-Rhamnose diffusion extracellular to periplasm (RMNtex)
   L-Rhamnose [extracellular space] ⇌ L-Rhamnose [periplasm]

189. L-rhamnose transport via proton symport, periplasmatic (RMNt2pp)
   H+ [periplasm] + L-Rhamnose [periplasm] ⇌ H+ [cytosol] + L-Rhamnose [cytosol]

190. L-serine diffusion extracellular to periplasm (SER_Ltex)
   L-serine [extracellular space] ⇌ L-serine [periplasm]

191. L-serine reversible transport via proton symport, periplasmatic (SERt2rpp)
   H+ [periplasm] + L-serine [periplasm] ⇌ H+ [cytosol] + L-serine [cytosol]

192. Siroheme diffusion extracellular to periplasm (SHEMEtex)
   Siroheme [extracellular space] ⇌ Siroheme [periplasm]

193. Siroheme transport via ABC system, periplasmatic (SHEMEabcpp)
   ATP [cytosol] + H2O [cytosol] + Siroheme [periplasm] → ADP [cytosol] + H+ [cytosol] + phosphate [cytosol] + Siroheme [cytosol]

194. sulfate diffusion extracellular to periplasm (SO4tex)
   sulfate [extracellular space] ⇌ sulfate [periplasm]

195. sulfate transport in via proton symport, periplasmatic (SO4t2pp)
   H+ [periplasm] + sulfate [periplasm] ⇌ H+ [cytosol] + sulfate [cytosol]

196. Spermidine diffusion extracellular to periplasm (SPMDtex)
   Spermidine [extracellular space] ⇌ Spermidine [periplasm]

197. spermidine transport via ABC system, periplasmatic (SPMDabcpp), EC 3.6.3.31
   ATP [cytosol] + H2O [cytosol] + Spermidine [periplasm] → ADP [cytosol] + H+ [cytosol] + phosphate [cytosol] + Spermidine [cytosol]

198. Succinate diffusion extracellular to periplasm (SUCCtex)
   Succinate [extracellular space] ⇌ Succinate [periplasm]

199. succinate transport via proton symport, periplasmatic (SUCCt2rpp)
   H+ [periplasm] + Succinate [periplasm] ⇌ H+ [cytosol] + Succinate [cytosol]

200. Thiamin diffusion extracellular to periplasm (THMtex)
   Thiamin [extracellular space] ⇌ Thiamin [periplasm]

201. thiamine transport via ABC system, periplasmatic (THMabcpp)
   ATP [cytosol] + H2O [cytosol] + Thiamin [periplasm] → ADP [cytosol] + H+ [cytosol] + phosphate [cytosol] + Thiamin [cytosol]

202. L-threonine diffusion extracellular to periplasm (THR_Ltex)
   L-threonine [extracellular space] ⇌ L-threonine [periplasm]

203. L-threonine reversible transport via proton symport, periplasmatic (THRt2rpp)
   H+ [periplasm] + L-threonine [periplasm] ⇌ H+ [cytosol] + L-threonine [cytosol]

204. Thymidine diffusion extracellular to periplasm (THYMDtex)
   Thymidine [extracellular space] ⇌ Thymidine [periplasm]

205. Thymidine Transport in via Proton Symport Reversible, periplasmatic (THMDt2rpp)
   H+ [periplasm] + Thymidine [periplasm] ⇌ H+ [cytosol] + Thymidine [cytosol]

206. L-tryptophan diffusion extracellular to periplasm (TRP_Ltex)
   L-tryptophan [extracellular space] ⇌ L-tryptophan [periplasm]

207. L-tryptophan reversible transport via proton symport, periplasmatic (TRPt2rpp)
   H+ [periplasm] + L-tryptophan [periplasm] ⇌ H+ [cytosol] + L-tryptophan [cytosol]

208. thiosulfate(2-) diffusion extracellular to periplasm (TSULtex)
   thiosulfate(2-) [extracellular space] ⇌ thiosulfate(2-) [periplasm]

209. thiosulfate transport via ABC system, periplasmatic (TSULabcpp), EC 3.6.3.25
   ATP [cytosol] + H2O [cytosol] + thiosulfate(2-) [periplasm] → ADP [cytosol] + H+ [cytosol] + phosphate [cytosol] + thiosulfate(2-) [cytosol]

210. tetradecanoate (n-C14:0) diffusion extracellular to periplasm (TTDCAtex)
   tetradecanoate (n-C14:0) [extracellular space] ⇌ tetradecanoate (n-C14:0) [periplasm]

211. Tetradecanoate transport via proton symport, periplasmatic (TTDCAt2pp)
   H+ [periplasm] + tetradecanoate (n-C14:0) [periplasm] → H+ [cytosol] + tetradecanoate (n-C14:0) [cytosol]

212. L-tyrosine diffusion extracellular to periplasm (TYR_Ltex)
   L-tyrosine [extracellular space] ⇌ L-tyrosine [periplasm]

213. L-tyrosine reversible transport via proton symport, periplasmatic (TYRt2rpp)
   H+ [periplasm] + L-tyrosine [periplasm] ⇌ H+ [cytosol] + L-tyrosine [cytosol]

214. uracil diffusion extracellular to periplasm (URAtex)
   uracil [extracellular space] ⇌ uracil [periplasm]

215. uracil transport in via proton symport, periplasmatic (URAt2pp)
   H+ [periplasm] + uracil [periplasm] → H+ [cytosol] + uracil [cytosol]

216. Uridine diffusion extracellular to periplasm (URItex)
   Uridine [extracellular space] ⇌ Uridine [periplasm]

217. Uridine Transport in via Proton Symport Reversible, periplasmatic (URIt2rpp)
   H+ [periplasm] + Uridine [periplasm] ⇌ H+ [cytosol] + Uridine [cytosol]

218. L-valine diffusion extracellular to periplasm (VAL_Ltex)
   L-valine [extracellular space] ⇌ L-valine [periplasm]

219. L-valine reversible transport via proton symport, periplasmatic (VALt2rpp)
   H+ [periplasm] + L-valine [periplasm] ⇌ H+ [cytosol] + L-valine [cytosol]

220. Xanthine diffusion extracellular to periplasm (XANtex)
   Xanthine [extracellular space] ⇌ Xanthine [periplasm]

221. xanthine transport in via proton symport, periplasmatic (XANt2pp)
   H+ [periplasm] + Xanthine [periplasm] → H+ [cytosol] + Xanthine [cytosol]

222. aldehydo-D-xylose diffusion extracellular to periplasm (XYL_Dtex)
   aldehydo-D-xylose [extracellular space] ⇌ aldehydo-D-xylose [periplasm]

223. D-Xylose Reversible Transport, periplasmatic (XYLtpp)
   aldehydo-D-xylose [periplasm] ⇌ aldehydo-D-xylose [cytosol]

224. Zinc diffusion extracellular to periplasm (ZN2tex)
   Zinc [extracellular space] ⇌ Zinc [periplasm]

225. zinc transport via ABC system, periplasmatic (ZNabcpp), EC 3.6.3.5
   ATP [cytosol] + H2O [cytosol] + Zinc [periplasm] → ADP [cytosol] + H+ [cytosol] + phosphate [cytosol] + Zinc [cytosol]

226. Diffusion, periplasmatic (r0871pp)
   Pyridoxal 5-phosphate [periplasm] ⇌ Pyridoxal 5-phosphate [cytosol]